One subsystem of EMBL GEMs Thiobacimonas profunda JLT2016, a genome-scale metabolic model of Thiobacimonas profunda JLT2016: 3 reactions and 5 genes.
The model file names no subsystems; reactions are grouped by the subsystem or pathway that their identifiers have in BiGG, VMH, KEGG or MetaCyc, so a group may be only a fragment of its pathway.

reaction | equation | compartment | EC | gene rule | PMID
Alcohol dehydrogenase  glycerol  NADP | D-Glyceraldehyde + H+ + NADPH → Glycerol + NADP+ | cytosol | 1.1.1.72 | WP_076625669.1 | -
Dihydroxyacetone kinase | ATP + Dihydroxyacetone → ADP + Dihydroxyacetone phosphate + H+ | cytosol | 2.7.1.29 | WP_076625532.1 or WP_076625722.1 | -
D-Glyceraldehyde dehydrogenase | D-Glyceraldehyde + H2O + NAD+ → (R)-Glycerate + 2 H+ + NADH | cytosol | 1.2.1.3 | WP_017467839.1 or WP_076625804.1 | -

Subsystem: Glycerolipid metabolism